Fatty acid oxidation in Kocuria rhizophila DC2201
Subsystem of AGORA 1.03 Kocuria rhizophila DC2201, a genome-scale metabolic model of Kocuria rhizophila DC2201. It holds 8 reactions and 5 genes.

reaction | equation | compartment | EC | gene rule | PMID
acetyl-CoA C-acyltransferase (butanoyl-CoA) (r) | Acetyl-CoA + Butanoyl-CoA <-> 3-Oxohexanoyl-CoA + CoA | cytosol | 2.3.1.16, 2.3.1.9 | (g.1142.peg.301 or g.1142.peg.1431) or g.1142.peg.1431 | -
acetyl-CoA C-acyltransferase (hexanoyl-CoA) (r) | Acetyl-CoA + Hexanoyl-CoA (n-C6:0CoA) <-> 3-Oxooctanoyl-CoA + CoA | cytosol | 2.3.1.9 | g.1142.peg.1431 or g.1142.peg.301 | -
acetyl-CoA C-acyltransferase (octanoyl-CoA) (r) | Acetyl-CoA + Octanoyl-CoA (n-C8:0CoA) <-> 3-Oxodecanoyl-CoA + CoA | cytosol | 2.3.1.16, 2.3.1.9 | g.1142.peg.301 or g.1142.peg.1431 | -
acetyl-CoA C-acyltransferase (decanoyl-CoA) (r) | Acetyl-CoA + Decanoyl-CoA (n-C10:0CoA) <-> 3-Oxododecanoyl-CoA + CoA | cytosol | 2.3.1.9 | g.1142.peg.1431 or g.1142.peg.301 | -
acetyl-CoA C-acyltransferase (dodecanoyl-CoA) (r) | Acetyl-CoA + Dodecanoyl-CoA (n-C12:0CoA) <-> 3-Oxotetradecanoyl-CoA + CoA | cytosol | 2.3.1.16, 2.3.1.9 | g.1142.peg.301 or g.1142.peg.1431 | -
acetyl-CoA C-acyltransferase (tetradecanoyl-CoA) (r) | Acetyl-CoA + Tetradecanoyl-CoA (n-C14:0CoA) <-> 3-oxopalmitoyl-CoA(4-) + CoA | cytosol | 2.3.1.155, 2.3.1.16, 2.3.1.9 | g.1142.peg.301 or g.1142.peg.1431 | -
Acetyl Coenzyme A Acp Transacylase | acyl carrier protein + Acetyl-CoA <-> Acetyl-ACP + CoA | cytosol | 2.3.1.-, 2.3.1.179, 2.3.1.180 | g.1142.peg.711 and g.1142.peg.409 | -
Malonyl Coenzyme A-Acp Transacylase | acyl carrier protein + Malonyl-CoA <-> CoA + Malonyl-[acyl-carrier protein] | cytosol | 2.3.1.-, 2.3.1.0, 2.3.1.39 | g.1142.peg.14 | -